One subsystem of MYb174 (Mvgnu/glyclact), a genome-scale metabolic model of an organism or community that the file does not name: 140 reactions and 95 genes.
The model file names no subsystems; reactions are grouped by the subsystem or pathway that their identifiers have in BiGG, VMH, KEGG or MetaCyc, so a group may be only a fragment of its pathway.

1. 2  hydroxymethyl phenol transport inout via proton symport
   2 Hydroxymethyl phenol [extracellular space] + H+ [extracellular space] <-> 2 Hydroxymethyl phenol [cytosol] + H+ [cytosol]

2. 2 Phosphoglycolate transport inout via proton symport
   2-Phosphoglycolate [extracellular space] + H+ [extracellular space] <-> 2-Phosphoglycolate [cytosol] + H+ [cytosol]

3. MNXR68734
   4-Hydroxy-benzyl alcohol [extracellular space] <-> 4-Hydroxy-benzyl alcohol [cytosol]

4. 4-hydroxy-L-threonine transport
   4-Hydroxy-L-threonine [extracellular space] <-> 4-Hydroxy-L-threonine [periplasm]
   Genes: ELFHFFJB_00292 or ELFHFFJB_01821 or ELFHFFJB_03413 or ELFHFFJB_03779

5. N-Acetyl-D-glucosamine transport via PEP:Pyr PTS
   N-Acetyl-D-glucosamine [extracellular space] + Phosphoenolpyruvate [cytosol] -> N-Acetyl-D-glucosamine 6-phosphate [cytosol] + Pyruvate [cytosol]
   Genes: ELFHFFJB_02842 or (ELFHFFJB_02190 and ELFHFFJB_02842) or (ELFHFFJB_02842 and ELFHFFJB_02997)

6. Galactose transport via PTS
   D-Galactose [extracellular space] + Phosphoenolpyruvate [cytosol] <-> D-Galactose 6-phosphate [cytosol] + Pyruvate [cytosol]
   Genes: ELFHFFJB_01360 and ELFHFFJB_02842

7. Lactose transport via PEP:Pyr PTS
   Lactose [extracellular space] + Phosphoenolpyruvate [cytosol] <-> Lactose-6-phosphate [cytosol] + Pyruvate [cytosol]
   Genes: ELFHFFJB_01360

8. Acetoin transport via ABC system
   R Acetoin [extracellular space] + ATP [cytosol] + H2O [cytosol] -> R Acetoin [cytosol] + ADP [cytosol] + H+ [cytosol] + Phosphate [cytosol]
   Genes: ELFHFFJB_02047

9. Adenosine transport in via proton symport
   Adenosine [extracellular space] + H+ [extracellular space] -> Adenosine [cytosol] + H+ [cytosol]
   Genes: ELFHFFJB_01345

10. Agmatine/putrescine antiporter (periplasm)
   Agmatine [periplasm] + Putrescine [cytosol] <-> Agmatine [cytosol] + Putrescine [periplasm]
   Genes: ELFHFFJB_02905

11. Dipeptide transport via ABC system ala-gln
   Ala-Gln [extracellular space] + ATP [cytosol] + H2O [cytosol] -> ADP [cytosol] + Ala-Gln [cytosol] + H+ [cytosol] + Phosphate [cytosol]

12. Dipeptide transport via ABC system ala-gly
   L-alanylglycine [extracellular space] + ATP [cytosol] + H2O [cytosol] -> ADP [cytosol] + L-alanylglycine [cytosol] + H+ [cytosol] + Phosphate [cytosol]

13. Dipeptide transport via ABC system ala-his
   Ala-His [extracellular space] + ATP [cytosol] + H2O [cytosol] -> ADP [cytosol] + Ala-His [cytosol] + H+ [cytosol] + Phosphate [cytosol]

14. Dipeptide transport via ABC system ala-leu
   Ala-Leu [extracellular space] + ATP [cytosol] + H2O [cytosol] -> ADP [cytosol] + Ala-Leu [cytosol] + H+ [cytosol] + Phosphate [cytosol]

15. Dipeptide transport via ABC system ala-thr
   Ala-L-Thr-L [extracellular space] + ATP [cytosol] + H2O [cytosol] -> ADP [cytosol] + Ala-L-Thr-L [cytosol] + H+ [cytosol] + Phosphate [cytosol]

16. L-alanine transport via ABC system
   L-Alanine [extracellular space] + ATP [cytosol] + H2O [cytosol] -> ADP [cytosol] + L-Alanine [cytosol] + H+ [cytosol] + Phosphate [cytosol]
   Genes: ELFHFFJB_00878 or ELFHFFJB_00879

17. D-Allose transport (transport mechanism unknown - evidence from biolog data)
   D-Allose [extracellular space] <-> D-Allose [cytosol]

18. Arbutin transport via PEPPyr PTS
   Arbutin [extracellular space] + Phosphoenolpyruvate [cytosol] -> Arbutin 6-phosphate [cytosol] + Pyruvate [cytosol]
   Genes: ELFHFFJB_02842 or (ELFHFFJB_01668 and ELFHFFJB_02190 and ELFHFFJB_02842)

19. L-arabinose transport via ABC system, EC 3.6.3.17
   L-Arabinose [extracellular space] + ATP [cytosol] + H2O [cytosol] -> ADP [cytosol] + L-Arabinose [cytosol] + H+ [cytosol] + Phosphate [cytosol]
   Genes: ELFHFFJB_01849 and ELFHFFJB_01850

20. L-arabinose transport via proton symport
   L-Arabinose [extracellular space] + H+ [extracellular space] -> L-Arabinose [cytosol] + H+ [cytosol]
   Genes: ELFHFFJB_03298

21. L-ascorbate transport via PEP:Pyr PTS
   L-Ascorbate [extracellular space] + Phosphoenolpyruvate [cytosol] -> L-ascorbate-6-phosphate [cytosol] + Pyruvate [cytosol]
   Genes: ELFHFFJB_02842

22. Arsenite transport via diffusion (extracellular to cytoplasm)
   Arsenite [cytosol] <-> Arsenite [extracellular space]

23. L-aspartate transport via ABC system, EC 3.6.3.21
   L-Aspartate [extracellular space] + ATP [cytosol] + H2O [cytosol] -> ADP [cytosol] + L-Aspartate [cytosol] + H+ [cytosol] + Phosphate [cytosol]
   Genes: ELFHFFJB_00878 or ELFHFFJB_00879 or (ELFHFFJB_00878 and ELFHFFJB_00879)

24. R R  butanediol transport
   R R 2 3 Butanediol [cytosol] <-> R R 2 3 Butanediol [extracellular space]

25. Benzaldehyde transport
   Benzaldehyde [cytosol] <-> Benzaldehyde [extracellular space]

26. Citrate transport in via Ca complex
   Calcium [extracellular space] + Citrate [extracellular space] + H+ [extracellular space] -> Calcium [cytosol] + Citrate [cytosol] + H+ [cytosol]

27. Cobalt transport via ABC system
   ATP [cytosol] + Co2+ [extracellular space] + H2O [cytosol] -> ADP [cytosol] + Co2+ [cytosol] + H+ [cytosol] + Phosphate [cytosol]
   Genes: ELFHFFJB_02656

28. Chromate transport out via proton antiport
   Chromate [cytosol] + H+ [extracellular space] -> Chromate [extracellular space] + H+ [cytosol]

29. Cytosine transport in via proton symport
   Cytosine [extracellular space] + H+ [extracellular space] -> Cytosine [cytosol] + H+ [cytosol]
   Genes: ELFHFFJB_00742

30. L-cysteine transport via ABC system, EC 3.6.3.21
   ATP [cytosol] + L-Cysteine [extracellular space] + H2O [cytosol] -> ADP [cytosol] + L-Cysteine [cytosol] + H+ [cytosol] + Phosphate [cytosol]
   Genes: ELFHFFJB_00878 or ELFHFFJB_00879 or ELFHFFJB_01193

31. Cytidine transport in via proton symport
   Cytidine [extracellular space] + H+ [extracellular space] -> Cytidine [cytosol] + H+ [cytosol]
   Genes: ELFHFFJB_01345

32. Major Facilitator(MFS) TCDB:2.A.1.14.6
   Chloride [extracellular space] <-> Chloride [cytosol]

33. Dodecanoate transport via proton symport
   Dodecanoate (n-C12:0) [periplasm] + H+ [periplasm] -> Dodecanoate (n-C12:0) [cytosol] + H+ [cytosol]
   Genes: ELFHFFJB_00188

34. Dipeptide transport via ABC system  ala asp
   Ala L asp L [extracellular space] + ATP [cytosol] + H2O [cytosol] -> ADP [cytosol] + Ala L asp L [cytosol] + H+ [cytosol] + Phosphate [cytosol]
   Genes: ELFHFFJB_02428 and ELFHFFJB_02429

35. Dipeptide transport via ABC system  gly glu
   ATP [cytosol] + Gly glu L [extracellular space] + H2O [cytosol] -> ADP [cytosol] + Gly glu L [cytosol] + H+ [cytosol] + Phosphate [cytosol]
   Genes: ELFHFFJB_02428 and ELFHFFJB_02429

36. Dipeptide transport via ABC system  met ala
   ATP [cytosol] + H2O [cytosol] + Met L ala L C8H16N2O3S [extracellular space] -> ADP [cytosol] + H+ [cytosol] + Met L ala L C8H16N2O3S [cytosol] + Phosphate [cytosol]
   Genes: ELFHFFJB_02428 and ELFHFFJB_02429

37. Dipeptide transport via ABC system  gly asp
   ATP [cytosol] + Gly asp L [extracellular space] + H2O [cytosol] -> ADP [cytosol] + Gly asp L [cytosol] + H+ [cytosol] + Phosphate [cytosol]
   Genes: ELFHFFJB_02428 and ELFHFFJB_02429

38. Dipeptide transport via ABC system  gly pro L
   ATP [cytosol] + Gly pro L C7H12N2O3 [extracellular space] + H2O [cytosol] -> ADP [cytosol] + Gly pro L C7H12N2O3 [cytosol] + H+ [cytosol] + Phosphate [cytosol]
   Genes: ELFHFFJB_02428 and ELFHFFJB_02429

39. Dipeptide transport via ABC system  cgly
   ATP [cytosol] + Cys Gly [extracellular space] + H2O [cytosol] -> ADP [cytosol] + Cys Gly [cytosol] + H+ [cytosol] + Phosphate [cytosol]
   Genes: ELFHFFJB_02428 and ELFHFFJB_02429

40. Dipeptide transport via ABC system  ala glu
   Ala L glu L [extracellular space] + ATP [cytosol] + H2O [cytosol] -> ADP [cytosol] + Ala L glu L [cytosol] + H+ [cytosol] + Phosphate [cytosol]
   Genes: ELFHFFJB_02428 and ELFHFFJB_02429

41. Dipeptide transport via ABC system  gly asn
   ATP [cytosol] + Gly asn L [extracellular space] + H2O [cytosol] -> ADP [cytosol] + Gly asn L [cytosol] + H+ [cytosol] + Phosphate [cytosol]
   Genes: ELFHFFJB_02428 and ELFHFFJB_02429

42. 1-deoxy-d-xyluose transport
   1-deoxy-D-xylulose [extracellular space] <-> 1-deoxy-D-xylulose [periplasm]
   Genes: ELFHFFJB_00292 or ELFHFFJB_01821 or ELFHFFJB_03413 or ELFHFFJB_03779

43. Ethanesulfonate transport via ABC system
   ATP [cytosol] + Ethanesulfonate [extracellular space] + H2O [cytosol] -> ADP [cytosol] + Ethanesulfonate [cytosol] + H+ [cytosol] + Phosphate [cytosol]

44. Iron (II) transport via ABC system
   ATP [cytosol] + Fe2+ [extracellular space] + H2O [cytosol] -> ADP [cytosol] + Fe2+ [cytosol] + H+ [cytosol] + Phosphate [cytosol]
   Genes: ELFHFFJB_00071 and ELFHFFJB_03882

45. Iron (III) transport via ABC system, EC 3.6.3.30
   ATP [cytosol] + Iron (Fe3+) [extracellular space] + H2O [cytosol] -> ADP [cytosol] + Iron (Fe3+) [cytosol] + H+ [cytosol] + Phosphate [cytosol]
   Genes: ELFHFFJB_00874 or ELFHFFJB_00875 or ELFHFFJB_00876 or (ELFHFFJB_00874 and ELFHFFJB_00875) or (ELFHFFJB_00874 and ELFHFFJB_00876) or (ELFHFFJB_00875 and ELFHFFJB_00876) or (ELFHFFJB_00874 and ELFHFFJB_00875 and ELFHFFJB_00876)

46. Ferric iron uptake, plasma membrane
   Iron (Fe3+) [extracellular space] <-> Iron (Fe3+) [cytosol]
   Genes: ELFHFFJB_04399 or (ELFHFFJB_04399 and ELFHFFJB_04400)

47. Iron  III  dicitrate transport via ABC system
   ATP [cytosol] + 2 Citrate [extracellular space] + Iron (Fe3+) [extracellular space] + H2O [cytosol] -> ADP [cytosol] + 2 Citrate [cytosol] + Iron (Fe3+) [cytosol] + H+ [cytosol] + Phosphate [cytosol]
   Genes: ELFHFFJB_00874

48. D-fructose transport via PEP:Pyr PTS
   D-Fructose [extracellular space] + Phosphoenolpyruvate [cytosol] -> D-Fructose 1-phosphate [cytosol] + Pyruvate [cytosol]
   Genes: ELFHFFJB_01293 or ELFHFFJB_02838 or ELFHFFJB_02842 or (ELFHFFJB_02190 and ELFHFFJB_02842) or (ELFHFFJB_02190 and ELFHFFJB_02192 and ELFHFFJB_02842) or (ELFHFFJB_01291 and ELFHFFJB_01292 and ELFHFFJB_01293 and ELFHFFJB_01294)

49. L-Fucose transport (transport mechanism unknown - evidence from biolog data)
   L-Fucose [extracellular space] <-> L-Fucose [cytosol]

50. Galactitol transport via PEP:Pyr PTS
   Galactitol [extracellular space] + Phosphoenolpyruvate [cytosol] -> Galactitol 1-phosphate [cytosol] + Pyruvate [cytosol]
   Genes: ELFHFFJB_02842

51. D-Galacturonate transport (transport mechanism unknown - evidence from biolog data)
   D-Galacturonate [extracellular space] <-> D-Galacturonate [cytosol]

52. D-glucosamine transport via PEP:Pyr PTS
   D-Glucosamine [extracellular space] + Phosphoenolpyruvate [cytosol] -> D-Glucosamine 6-phosphate [cytosol] + Pyruvate [cytosol]
   Genes: ELFHFFJB_02842 or (ELFHFFJB_02190 and ELFHFFJB_02842)

53. Gamma butyrobetaine transport in via ABC system
   ATP [cytosol] + Gamma-butyrobetaine [extracellular space] + H2O [cytosol] -> ADP [cytosol] + Gamma-butyrobetaine [cytosol] + H+ [cytosol] + Phosphate [cytosol]

54. D gluconate transport via proton symport
   D Gluconate [extracellular space] + H+ [extracellular space] -> D Gluconate [cytosol] + H+ [cytosol]
   Genes: ELFHFFJB_02845

55. D-gluconate transport via proton symport, reversible
   D-Gluconate [extracellular space] + H+ [extracellular space] -> D-Gluconate [cytosol] + H+ [cytosol]
   Genes: ELFHFFJB_00115 or ELFHFFJB_02845

56. D-glucose transport via ABC system, EC 3.6.3.17
   ATP [cytosol] + D-Glucose [extracellular space] + H2O [cytosol] -> ADP [cytosol] + D-Glucose [cytosol] + H+ [cytosol] + Phosphate [cytosol]
   Genes: ELFHFFJB_01850 or (ELFHFFJB_03392 and ELFHFFJB_03393 and ELFHFFJB_03394)

57. D-glucose transport via PEP:Pyr PTS
   D-Glucose [extracellular space] + Phosphoenolpyruvate [cytosol] -> D-Glucose 6-phosphate [cytosol] + Pyruvate [cytosol]
   Genes: ELFHFFJB_02842 or (ELFHFFJB_02842 and ELFHFFJB_02997) or (ELFHFFJB_00060 and ELFHFFJB_02842 and ELFHFFJB_02997) or (ELFHFFJB_02190 and ELFHFFJB_02842 and ELFHFFJB_02997)

58. L-glutamine transport via ABC system, EC 3.6.3.21
   ATP [cytosol] + L-Glutamine [extracellular space] + H2O [cytosol] -> ADP [cytosol] + L-Glutamine [cytosol] + H+ [cytosol] + Phosphate [cytosol]
   Genes: ELFHFFJB_00878 or ELFHFFJB_00879 or ELFHFFJB_01715 or (ELFHFFJB_00877 and ELFHFFJB_00879)

59. L-glutamate transport via ABC system, EC 3.6.3.21
   ATP [cytosol] + L-Glutamate [extracellular space] + H2O [cytosol] -> ADP [cytosol] + L-Glutamate [cytosol] + H+ [cytosol] + Phosphate [cytosol]
   Genes: ELFHFFJB_00878 or ELFHFFJB_00879 or (ELFHFFJB_00878 and ELFHFFJB_00879)

60. Na+/glutamate symport
   L-Glutamate [extracellular space] + Sodium [extracellular space] -> L-Glutamate [cytosol] + Sodium [cytosol]
   Genes: ELFHFFJB_01915

61. Glycine betaine transport via ABC system
   ATP [cytosol] + Glycine betaine [extracellular space] + H2O [cytosol] -> ADP [cytosol] + Glycine betaine [cytosol] + H+ [cytosol] + Phosphate [cytosol]
   Genes: ELFHFFJB_03465

62. Sn-Glycerol 3-phosphate transport via ABC system, EC 3.6.3.20
   ATP [cytosol] + Glycerol 3-phosphate [extracellular space] + H2O [cytosol] -> ADP [cytosol] + Glycerol 3-phosphate [cytosol] + H+ [cytosol] + Phosphate [cytosol]
   Genes: ELFHFFJB_01850

63. Gly-Cys ABC transporters
   ATP [cytosol] + Gly-Cys [extracellular space] + H2O [cytosol] -> ADP [cytosol] + Gly-Cys [cytosol] + Phosphate [cytosol]

64. Dipeptide transport via ABC system gly-gln
   ATP [cytosol] + Gly-Gln [extracellular space] + H2O [cytosol] -> ADP [cytosol] + Gly-Gln [cytosol] + H+ [cytosol] + Phosphate [cytosol]

65. Gly-Leu ABC transporters
   ATP [cytosol] + Gly-Leu [extracellular space] + H2O [cytosol] -> ADP [cytosol] + Gly-Leu [cytosol] + Phosphate [cytosol]

66. Dipeptide transport via ABC system gly-met
   ATP [cytosol] + Gly-Met [extracellular space] + H2O [cytosol] -> ADP [cytosol] + Gly-Met [cytosol] + H+ [cytosol] + Phosphate [cytosol]

67. Gly-Phe ABC transporters
   ATP [cytosol] + Gly-Phe [extracellular space] + H2O [cytosol] -> ADP [cytosol] + Gly-Phe [cytosol] + Phosphate [cytosol]

68. Gly-Try ABC transporters
   ATP [cytosol] + Gly-Tyr [extracellular space] + H2O [cytosol] -> ADP [cytosol] + Gly-Tyr [cytosol] + Phosphate [cytosol]

69. Glycine transport via ABC system
   ATP [cytosol] + Glycine [periplasm] + H2O [cytosol] -> ADP [cytosol] + Glycine [cytosol] + H+ [cytosol] + Phosphate [cytosol]
   Genes: ELFHFFJB_01689 or (ELFHFFJB_02129 and ELFHFFJB_02130 and ELFHFFJB_02131 and ELFHFFJB_02132)

70. Glutathione transport
   ATP [cytosol] + Reduced glutathione [extracellular space] + H2O [cytosol] -> ADP [cytosol] + Reduced glutathione [cytosol] + H+ [cytosol] + Phosphate [cytosol]
   Genes: ELFHFFJB_00402 or ELFHFFJB_00879 or ELFHFFJB_01193 or (ELFHFFJB_00402 and ELFHFFJB_02427)

71. L-gulonate transport
   L-gulonate [extracellular space] <-> L-gulonate [periplasm]
   Genes: ELFHFFJB_00292 or ELFHFFJB_01821 or ELFHFFJB_03413 or ELFHFFJB_03779

72. Mercury transport
   Mercury charged 2 [extracellular space] <-> Mercury charged 2 [cytosol]

73. L-histidine transport via ABC system, EC 3.6.3.21
   ATP [cytosol] + H2O [cytosol] + L-Histidine [extracellular space] -> ADP [cytosol] + H+ [cytosol] + L-Histidine [cytosol] + Phosphate [cytosol]
   Genes: ELFHFFJB_00878 or ELFHFFJB_00879 or ELFHFFJB_01715 or ELFHFFJB_01777

74. Ydroxyphenylacetate transport in via proton symporter
   4-Hydroxyphenylacetate [extracellular space] + H+ [extracellular space] -> 4-Hydroxyphenylacetate [cytosol] + H+ [cytosol]
   Genes: ELFHFFJB_00748

75. Hydroquinone transport inout via proton symport
   H+ [extracellular space] + Hydroquinone [extracellular space] <-> H+ [cytosol] + Hydroquinone [cytosol]

76. Indoleacetaldehyde transport  extracellular
   Indole 3 acetaldehyde [cytosol] <-> Indole 3 acetaldehyde [extracellular space]

77. L-isoleucine transport via ABC system
   ATP [cytosol] + H2O [cytosol] + L-Isoleucine [extracellular space] -> ADP [cytosol] + H+ [cytosol] + L-Isoleucine [cytosol] + Phosphate [cytosol]
   Genes: ELFHFFJB_00878 or ELFHFFJB_00879

78. Myo-Inositol transport (transport mechanism unknown - evidence from biolog data)
   Myo-Inositol [extracellular space] <-> Myo-Inositol [cytosol]

79. Inositol transport in via proton symport
   H+ [extracellular space] + Myo-Inositol [extracellular space] -> H+ [cytosol] + Myo-Inositol [cytosol]
   Genes: ELFHFFJB_00148

80. Potassium transport via uniport (facilitated diffusion)
   Potassium [extracellular space] <-> Potassium [cytosol]
   Genes: ELFHFFJB_00813

81. Lactose transport via ABC system (import)
   ATP [cytosol] + H2O [cytosol] + Lactose [extracellular space] -> ADP [cytosol] + H+ [cytosol] + Lactose [cytosol] + Phosphate [cytosol]
   Genes: ELFHFFJB_01850

82. L-leucine transport via ABC system
   ATP [cytosol] + H2O [cytosol] + L-Leucine [extracellular space] -> ADP [cytosol] + H+ [cytosol] + L-Leucine [cytosol] + Phosphate [cytosol]
   Genes: ELFHFFJB_00878 or ELFHFFJB_00879

83. L-leucine transport in via sodium symport
   L-Leucine [periplasm] + Sodium [periplasm] <-> L-Leucine [cytosol] + Sodium [cytosol]
   Genes: ELFHFFJB_03462

84. MALTHPabc
   ATP [cytosol] + H2O [cytosol] + Maltoheptaose [extracellular space] -> ADP [cytosol] + H+ [cytosol] + Maltoheptaose [cytosol] + Phosphate [cytosol]
   Genes: ELFHFFJB_03392 and ELFHFFJB_03393

85. Maltohexaose transport via ABC system
   ATP [cytosol] + H2O [cytosol] + Maltohexaose [extracellular space] -> ADP [cytosol] + H+ [cytosol] + Maltohexaose [cytosol] + Phosphate [cytosol]
   Genes: ELFHFFJB_01843 and ELFHFFJB_01850

86. Maltotriose transport via ABC system, EC 3.6.3
   ATP [cytosol] + H2O [cytosol] + Maltotriose [extracellular space] -> ADP [cytosol] + H+ [cytosol] + Maltotriose [cytosol] + Phosphate [cytosol]
   Genes: ELFHFFJB_01843 and ELFHFFJB_01850

87. Maltose transport via ABC system, EC 3.6.3.19
   ATP [cytosol] + H2O [cytosol] + Maltose [extracellular space] -> ADP [cytosol] + H+ [cytosol] + Maltose [cytosol] + Phosphate [cytosol]
   Genes: ELFHFFJB_01843 or ELFHFFJB_01850 or (ELFHFFJB_03392 and ELFHFFJB_03393 and ELFHFFJB_03394)

88. Maltose transport via PEP:Pyr PTS
   Maltose [extracellular space] + Phosphoenolpyruvate [cytosol] -> Maltose 6'-phosphate [cytosol] + Pyruvate [cytosol]
   Genes: (ELFHFFJB_02190 and ELFHFFJB_02842) or (ELFHFFJB_00060 and ELFHFFJB_02842 and ELFHFFJB_02997)

89. D-Malate transport (transport mechanism unknown - evidence from biolog data)
   D-Malate [extracellular space] <-> D-Malate [cytosol]

90. D-mannose transport via PEP:Pyr PTS
   D-Mannose [extracellular space] + Phosphoenolpyruvate [cytosol] -> D-Mannose 6-phosphate [cytosol] + Pyruvate [cytosol]
   Genes: ELFHFFJB_01293 or ELFHFFJB_02842 or (ELFHFFJB_02190 and ELFHFFJB_02842) or (ELFHFFJB_02842 and ELFHFFJB_02997) or (ELFHFFJB_02192 and ELFHFFJB_02838 and ELFHFFJB_02839) or (ELFHFFJB_01291 and ELFHFFJB_01292 and ELFHFFJB_01293 and ELFHFFJB_01294)

91. D-methionine transport via ABC system
   ATP [cytosol] + H2O [cytosol] + D-Methionine [extracellular space] -> ADP [cytosol] + H+ [cytosol] + D-Methionine [cytosol] + Phosphate [cytosol]
   Genes: ELFHFFJB_02325 or ELFHFFJB_03068 or (ELFHFFJB_02323 and ELFHFFJB_02324 and ELFHFFJB_02325)

92. L-Methionine S-oxide transport via ABC system
   ATP [cytosol] + H2O [cytosol] + L-Methionine Sulfoxide [extracellular space] -> ADP [cytosol] + H+ [cytosol] + L-Methionine Sulfoxide [cytosol] + Phosphate [cytosol]
   Genes: ELFHFFJB_02325

93. L-Methionine R-oxide transport via ABC system
   ATP [cytosol] + H2O [cytosol] + L-methionine-R-sulfoxide [extracellular space] -> ADP [cytosol] + H+ [cytosol] + L-methionine-R-sulfoxide [cytosol] + Phosphate [cytosol]
   Genes: ELFHFFJB_02325

94. L methionine R oxide transport via ABC system
   ATP [cytosol] + H2O [cytosol] + L methionine R oxide [extracellular space] -> ADP [cytosol] + H+ [cytosol] + L methionine R oxide [cytosol] + Phosphate [cytosol]
   Genes: ELFHFFJB_02323 and ELFHFFJB_02324 and ELFHFFJB_02325

95. L methionine S oxide transport via ABC system
   ATP [cytosol] + H2O [cytosol] + L Methionine S oxide [extracellular space] -> ADP [cytosol] + H+ [cytosol] + L Methionine S oxide [cytosol] + Phosphate [cytosol]
   Genes: ELFHFFJB_02323 and ELFHFFJB_02324 and ELFHFFJB_02325

96. L-methionine transport via ABC system
   ATP [cytosol] + H2O [cytosol] + L-Methionine [extracellular space] -> ADP [cytosol] + H+ [cytosol] + L-Methionine [cytosol] + Phosphate [cytosol]
   Genes: ELFHFFJB_00878 or ELFHFFJB_00879 or ELFHFFJB_03068 or (ELFHFFJB_02325 and ELFHFFJB_03068) or (ELFHFFJB_02323 and ELFHFFJB_02324 and ELFHFFJB_02325)

97. Magnesium transport in/out via permease (no H+)
   Magnesium [cytosol] <-> Magnesium [extracellular space]
   Genes: ELFHFFJB_03110

98. D-Mannitol 1-phosphate transport (transport mechanism unknown - evidence from biolog data)
   D-Mannitol 1-phosphate [extracellular space] <-> D-Mannitol 1-phosphate [cytosol]

99. Mannitol transport via PEP:Pyr PTS
   D-Mannitol [extracellular space] + Phosphoenolpyruvate [cytosol] -> D-Mannitol 1-phosphate [cytosol] + Pyruvate [cytosol]
   Genes: ELFHFFJB_02842 or (ELFHFFJB_01433 and ELFHFFJB_02842) or (ELFHFFJB_02190 and ELFHFFJB_02842)

100. Manganese transport via ABC system, EC 3.6.3.35
   ATP [cytosol] + H2O [cytosol] + Manganese [extracellular space] -> ADP [cytosol] + H+ [cytosol] + Manganese [cytosol] + Phosphate [cytosol]
   Genes: ELFHFFJB_01602 or ELFHFFJB_04420 or (ELFHFFJB_04418 and ELFHFFJB_04419) or (ELFHFFJB_04418 and ELFHFFJB_04419 and ELFHFFJB_04420)

101. NADH: quinone oxidoreductas, NQR-type
   4 H+ [cytosol] + Sodium [cytosol] + Nicotinamide adenine dinucleotide - reduced [cytosol] + Ubiquinone-8 [cytosol] -> 3 H+ [periplasm] + Sodium [periplasm] + Nicotinamide adenine dinucleotide [cytosol] + Ubiquinol-8 [cytosol]
   Genes: ELFHFFJB_03401 and ELFHFFJB_03402 and ELFHFFJB_03403 and ELFHFFJB_03404 and ELFHFFJB_03405 and ELFHFFJB_03406

102. Nickel transport via ABC system, EC 3.6.3.24
   ATP [cytosol] + H2O [cytosol] + Nickel [extracellular space] -> ADP [cytosol] + H+ [cytosol] + Nickel [cytosol] + Phosphate [cytosol]
   Genes: ELFHFFJB_03068

103. Octadecanoate transport via proton symport
   H+ [periplasm] + Octadecanoate (n-C18:0) [periplasm] -> H+ [cytosol] + Octadecanoate (n-C18:0) [cytosol]
   Genes: ELFHFFJB_00189

104. Octadecenoate transport via proton symport
   H+ [periplasm] + Octadecenoate (n-C18:1) [periplasm] -> H+ [cytosol] + Octadecenoate (n-C18:1) [cytosol]
   Genes: ELFHFFJB_00189

105. OXAt_1
   Oxalate [extracellular space] <-> Oxalate [cytosol]

106. PACt2r
   H+ [extracellular space] + Phenylacetic acid [extracellular space] -> H+ [cytosol] + Phenylacetic acid [cytosol]

107. PIMEtr
   Pimelate [extracellular space] -> Pimelate [cytosol]

108. Phosphate transport in/out via three Na+ symporter
   3 Sodium [extracellular space] + Phosphate [extracellular space] -> 3 Sodium [cytosol] + Phosphate [cytosol]
   Genes: ELFHFFJB_01445

109. Propanoyl phosphate transport (transport mechanism unknown - evidence from biolog data)
   Propanoyl phosphate [extracellular space] <-> Propanoyl phosphate [cytosol]

110. Tripeptide Opp3 transport
   ATP [cytosol] + H2O [cytosol] + Proline-histidine-glutamine tripeptide [extracellular space] -> ADP [cytosol] + H+ [cytosol] + Phosphate [cytosol] + Proline-histidine-glutamine tripeptide [cytosol]
   Genes: ELFHFFJB_00402

111. L-proline transport via ABC system
   ATP [cytosol] + H2O [cytosol] + L-Proline [extracellular space] -> ADP [cytosol] + H+ [cytosol] + Phosphate [cytosol] + L-Proline [cytosol]
   Genes: ELFHFFJB_00878 or ELFHFFJB_00879 or ELFHFFJB_03465

112. L-rhamnose transport (ATP-dependent)
   ATP [cytosol] + H2O [cytosol] + L-Rhamnose [extracellular space] -> ADP [cytosol] + H+ [cytosol] + Phosphate [cytosol] + L-Rhamnose [cytosol]
   Genes: ELFHFFJB_02430

113. Nicotinamide riboside transport into periplasm
   N Ribosylnicotinamide [extracellular space] -> N Ribosylnicotinamide [periplasm]

114. Nicotinamide riboside transport
   N Ribosylnicotinamide [periplasm] -> N Ribosylnicotinamide [cytosol]
   Genes: ELFHFFJB_02735

115. Salicin transport via PEP:Pyr PTS
   Phosphoenolpyruvate [cytosol] + Salicin [extracellular space] -> Pyruvate [cytosol] + Salicin 6-phosphate [cytosol]
   Genes: ELFHFFJB_02842 or (ELFHFFJB_01668 and ELFHFFJB_02190 and ELFHFFJB_02842)

116. Tripeptide transport
   ATP [cytosol] + H2O [cytosol] + Serine-glutamine-glycine tripeptide [extracellular space] -> ADP [cytosol] + H+ [cytosol] + Phosphate [cytosol] + Serine-glutamine-glycine tripeptide [cytosol]
   Genes: ELFHFFJB_00402

117. SKMt2
   H+ [extracellular space] + Shikimate [extracellular space] -> H+ [cytosol] + Shikimate [cytosol]
   Genes: ELFHFFJB_03130

118. Sulfate transport in via proton symport
   H+ [extracellular space] + Sulfate [extracellular space] -> H+ [cytosol] + Sulfate [cytosol]
   Genes: ELFHFFJB_00298

119. Spermidine transport via ABC system, EC 3.6.3.31
   ATP [cytosol] + H2O [cytosol] + Spermidine [extracellular space] -> ADP [cytosol] + H+ [cytosol] + Phosphate [cytosol] + Spermidine [cytosol]

120. STFRNBt
   Staphyloferrin B [cytosol] -> Staphyloferrin B [extracellular space]
   Genes: ELFHFFJB_02108

121. Sucrose transport via PEP:Pyr PTS
   Phosphoenolpyruvate [cytosol] + Sucrose [extracellular space] -> Pyruvate [cytosol] + Sucrose 6-phosphate [cytosol]
   Genes: ELFHFFJB_02842 or (ELFHFFJB_02190 and ELFHFFJB_02842)

122. Sulfur diffusion
   Sulfur [extracellular space] <-> Sulfur [cytosol]
   Genes: none (spontaneous)

123. D-tartrate transport (transport mechanism unknown - evidence from biolog data)
   D-tartrate [extracellular space] <-> D-tartrate [cytosol]

124. L-tartrate transport (transport mechanism unknown - evidence from biolog data)
   L-tartrate [extracellular space] <-> L-tartrate [cytosol]

125. Taurine transport via ABC system, EC 3.6.3.36
   ATP [cytosol] + H2O [cytosol] + Taurine [extracellular space] -> ADP [cytosol] + H+ [cytosol] + Phosphate [cytosol] + Taurine [cytosol]
   Genes: ELFHFFJB_01707

126. Thymidine transport in via proton symport
   H+ [extracellular space] + Thymidine [extracellular space] -> H+ [cytosol] + Thymidine [cytosol]
   Genes: ELFHFFJB_01345

127. Thymine transport inout via proton symport
   H+ [extracellular space] + Thymine [extracellular space] -> H+ [cytosol] + Thymine [cytosol]

128. Trehalose  transport via ABC system
   ATP [cytosol] + H2O [cytosol] + Trehalose [extracellular space] -> ADP [cytosol] + H+ [cytosol] + Phosphate [cytosol] + Trehalose [cytosol]
   Genes: ELFHFFJB_03392 and ELFHFFJB_03393

129. Trehalose transport via PEP:Pyr PTS, EC 2.7.1.69
   Phosphoenolpyruvate [cytosol] + Trehalose [extracellular space] -> Pyruvate [cytosol] + Alpha,alpha'-Trehalose 6-phosphate [cytosol]
   Genes: ELFHFFJB_02842 or (ELFHFFJB_02190 and ELFHFFJB_02842)

130. Tetradecanoate transport via proton symport
   H+ [periplasm] + Tetradecanoate (n-C14:0) [periplasm] -> H+ [cytosol] + Tetradecanoate (n-C14:0) [cytosol]
   Genes: ELFHFFJB_00188

131. Tetracyline/H+ Antiport
   H+ [extracellular space] + Tetracycline [cytosol] -> H+ [cytosol] + Tetracycline [extracellular space]
   Genes: ELFHFFJB_01103

132. Uracil transport in via proton symport
   H+ [extracellular space] + Uracil [extracellular space] -> H+ [cytosol] + Uracil [cytosol]
   Genes: ELFHFFJB_00742

133. L-valine transport via ABC system
   ATP [cytosol] + H2O [cytosol] + L-Valine [extracellular space] -> ADP [cytosol] + H+ [cytosol] + Phosphate [cytosol] + L-Valine [cytosol]
   Genes: ELFHFFJB_00878 or ELFHFFJB_00879

134. Oligo-xylan ABC transport
   ATP [cytosol] + H2O [cytosol] + Xylan (4 backbone units, 1 glcur side chain) [extracellular space] -> ADP [cytosol] + H+ [cytosol] + Phosphate [cytosol] + Xylan (4 backbone units, 1 glcur side chain) [cytosol]
   Genes: ELFHFFJB_00402 and ELFHFFJB_02430

135. Xylobiose ABC transport
   ATP [cytosol] + H2O [cytosol] + Xylobiose [extracellular space] -> ADP [cytosol] + H+ [cytosol] + Phosphate [cytosol] + Xylobiose [cytosol]

136. D-xylose transport via ABC system
   ATP [cytosol] + H2O [cytosol] + D-Xylose [extracellular space] -> ADP [cytosol] + H+ [cytosol] + Phosphate [cytosol] + D-Xylose [cytosol]
   Genes: (ELFHFFJB_00402 and ELFHFFJB_02430) or (ELFHFFJB_04036 and ELFHFFJB_04037)

137. Zinc transport via ABC system, EC 3.6.3.5
   ATP [cytosol] + H2O [cytosol] + Zinc [extracellular space] -> ADP [cytosol] + H+ [cytosol] + Phosphate [cytosol] + Zinc [cytosol]
   Genes: ELFHFFJB_03765 or (ELFHFFJB_01071 and ELFHFFJB_03765)

138. Facilitated diffusion
   Folate [extracellular space] -> Folate [cytosol]

139. D-ribose transport via ABC system, EC 3.6.3.17
   ATP [cytosol] + H2O [cytosol] + D-Ribose [extracellular space] -> ADP [cytosol] + H+ [cytosol] + Phosphate [cytosol] + D-Ribose [cytosol]
   Genes: ELFHFFJB_01850 or ELFHFFJB_02862 or (ELFHFFJB_01576 and ELFHFFJB_04037) or (ELFHFFJB_01576 and ELFHFFJB_01577 and ELFHFFJB_02863) or (ELFHFFJB_01576 and ELFHFFJB_01577 and ELFHFFJB_04037) or (ELFHFFJB_02861 and ELFHFFJB_04035 and ELFHFFJB_04037) or (ELFHFFJB_03392 and ELFHFFJB_03393 and ELFHFFJB_03394)

140. D ribose transport out via ABC system
   ATP [cytosol] + H2O [cytosol] + D-Ribose [cytosol] -> ADP [cytosol] + H+ [cytosol] + Phosphate [cytosol] + D-Ribose [extracellular space]
   Genes: ELFHFFJB_01576 and ELFHFFJB_01577 and ELFHFFJB_04037

Subsystem: Transport